Taurine and hypotaurine metabolism in Rhodotorula toruloides NP11
Subsystem of Rhodosporidium toruloides-GEM_v1.3.0 (SysBioChalmers/MESBcourse), a genome-scale metabolic model of Rhodotorula toruloides NP11. It holds 3 reactions and 3 genes.
The model file names no subsystems; reactions are grouped by the subsystem or pathway that their identifiers have in BiGG, VMH, KEGG or MetaCyc, so a group may be only a fragment of its pathway.

- 0.0176131 prot_M7XRJ2 + glutathione + L-alanine -> L-cysteinylglycine + L-gamma-glutamyl-L-alanine in the cytoplasm. g-glutamyltransferase (EC 2.3.2.2, 3.4.19.13), encoded by RHTO_07703. Included by getModelFromHomology
- 0.296199 prot_M7XNP4 + H+ + L-glutamate -> CO2 + gamma-aminobutyrate in the cytoplasm. glutamate decarboxylase (EC 4.1.1.15), encoded by RHTO_01440. Included by getModelFromHomology
- 1.34858 prot_M7XRK5 + H2O + L-glutamate + NAD -> 2-oxoglutarate + ammonium + H+ + NADH in the cytoplasm. glutamate dehydrogenase (NAD) (EC 1.4.1.2), encoded by RHTO_07718. Included by getModelFromHomology

Genes: RHTO_07703, RHTO_01440, RHTO_07718